One subsystem of Clostridium difficile 630 (csbl/Jenior_CdifficileGENRE_2021), a genome-scale metabolic model of Clostridioides difficile 630: 3 reactions and 4 genes.
The model file names no subsystems; reactions are grouped by the subsystem or pathway that their identifiers have in BiGG, VMH, KEGG or MetaCyc, so a group may be only a fragment of its pathway.

1. N2-(D-1-carboxylethyl)-L-lysine:NADP+ oxidoreductase (L-lysine-forming), EC 1.5.1.16
   H2O + NADP + Lysopine <=> NADPH + Pyruvate + L-Lysine + H+  (cytosol)
   Genes: 272563_._8_._peg_._1567 or 272563_._8_._peg_._3434

2. L-lysine carboxy-lyase (cadaverine-forming), EC 4.1.1.18
   L-Lysine + H+ => CO2 + Cadaverine  (cytosol)
   Genes: 272563_._8_._peg_._927

3. Butyryl-CoA dehydrgenase, EC 1.3.1.38, 1.3.1.86
   NADPH + H+ + Crotonyl-CoA => NADP + Butyryl-CoA  (cytosol)
   Genes: CD630_10540

Subsystem: Lysine degradation